One subsystem of P1_H3 (Mvgnu/glyclact), a genome-scale metabolic model of an organism or community that the file does not name: 5 reactions and 1 gene.
The model file names no subsystems; reactions are grouped by the subsystem or pathway that their identifiers have in BiGG, VMH, KEGG or MetaCyc, so a group may be only a fragment of its pathway.

reaction | equation | compartment | EC | gene rule | PMID
Dehydroshikimate dehydratase | 3-Dehydroshikimate -> 3,4-Dihydroxybenzoate + H2O | cytosol | 4.2.1.118 | - | -
Protocatechuate 3 4 dioxygenase | 3,4-Dihydroxybenzoate + O2 -> Cis,cis-Butadiene-1,2,4-tricarboxylate + 2 H+ | cytosol | 1.13.11.3 | - | -
3 carboxy cis cis muconate cycloisomerase | Cis,cis-Butadiene-1,2,4-tricarboxylate + H+ -> 4-Carboxymuconolactone | cytosol | 5.5.1.2 | - | -
3-oxoadipate enol-lactone hydrolase | 5-Oxo-4,5-dihydrofuran-2-acetate + H2O -> 3-Oxoadipate + H+ | cytosol | 3.1.1.24 | PNJCJDOM_00961 | -
3-oxoadipate CoA-transferase | 3-Oxoadipate + Succinyl-CoA -> 3-Oxoadipyl-CoA + Succinate | cytosol | 2.8.3.6 | - | -

Subsystem: Aromatic Compounds Degradation, B Ketoadipate pathway